One subsystem of 765963.4 (emmamglass/PATHGENN), a genome-scale metabolic model of Helicobacter pylori PeCan4: 14 reactions and 14 genes.
The model file names no subsystems; reactions are grouped by the subsystem or pathway that their identifiers have in BiGG, VMH, KEGG or MetaCyc, so a group may be only a fragment of its pathway.
Identifiers like hpc:HPPC_00250 are KEGG genes, often of other species, which seem to stand in for this genome's matching genes.

- 1-Pyrroline-5-carboxylate + 2 H2O + NADP <=> L-Glutamate + NADPH + H+ in the cytosol. (S)-1-Pyrroline-5-Carboxylate:Nadp+ Oxidoreductase (EC 1.5.1.12), encoded by hpc:HPPC_00250.
- 2 H2O + NAD + 1-Pyrroline-5-carboxylate <=> NADH + L-Glutamate + H+ in the cytosol. 1-Pyrroline-5-Carboxylate Dehydrogenase (EC 1.5.1.12), encoded by hpc:HPPC_00250.
- ATP + NH3 + L-Glutamate => L-Glutamine + ADP + Phosphate + H+ in the cytosol. Glutamate-Ammonia Ligase (EC 6.3.1.2), encoded by hpc:HPPC_02515.
- H2O + L-Glutamine => NH3 + L-Glutamate in the cytosol. GLUN (EC 3.5.1.2, 3.5.1.38, 6.3.5.4), encoded by hpc:HPPC_04630 or hpc:HPPC_06050 or haxi:HAALTHF_04080n.
- NADP + 2 L-Glutamate <=> NADPH + 2-Oxoglutarate + L-Glutamine + H+ in the cytosol. GOGAT (EC 1.4.1.13), encoded by fpe:Ferpe_2010.
- H2O + NADP + L-Glutamate <=> NADPH + NH3 + 2-Oxoglutarate + H+ in the cytosol. Glutamate Dehydrogenase 2 (EC 1.4.1.3, 1.4.1.4), encoded by fpe:Ferpe_2010 or hpc:HPPC_05215.
- 2-Oxoglutarate + L-Aspartate <=> L-Glutamate + Oxaloacetate in the cytosol. 2-oxoglutarate-glutamate aminotransferase (EC 2.6.1.1), encoded by hpc:HPPC_03440.
- L-Glutamine + D-fructose-6-phosphate <=> L-Glutamate + D-Glucosamine phosphate in the cytosol. Glucosamine--Fructose-6-Phosphate Aminotransferase (Isomerizing) (EC 2.6.1.16), encoded by hpc:HPPC_07500.
- 2-Oxosuccinamate + H2O <=> NH3 + Oxaloacetate in the cytosol. 2-Oxosuccinamate amidohydrolase (EC 3.5.1.-, 3.5.1.3), encoded by hhr:HPSH417_01565.
- 2-Oxoglutaramate + H2O <=> NH3 + 2-Oxoglutarate in the cytosol. 2-Oxoglutaramate amidohydrolase (EC 3.5.1.-, 3.5.1.111, 3.5.1.3), encoded by hhr:HPSH417_01565.
- L-Alanine + Glyoxalate <=> Pyruvate + Glycine in the cytosol. Alanine--Glyoxylate Aminotransferase (EC 2.6.1.44), encoded by psyc:DABAL43B_1131.
- H2O + NAD + L-Alanine <=> NADH + NH3 + Pyruvate + H+ in the cytosol. L-Alanine:NAD+ oxidoreductase (deaminating) (EC 1.4.1.1), encoded by hpc:HPPC_07555.
- L-Asparagine + H2O => NH3 + L-Aspartate in the cytosol. ASNN (EC 3.5.1.1, 3.5.1.38), encoded by hpc:HPPC_03655.
- L-Aspartate <=> NH3 + Fumarate in the cytosol. L-Aspartate ammonia-lyase (EC 3.5.1.38, 4.3.1.1), encoded by hps:HPSH_03615.

Genes: hpc:HPPC_00250, hpc:HPPC_02515, hpc:HPPC_04630, hpc:HPPC_06050, haxi:HAALTHF_04080n, psyc:DABAL43B_1131, fpe:Ferpe_2010, hpc:HPPC_05215, hpc:HPPC_03440, hpc:HPPC_03655, hps:HPSH_03615, hpc:HPPC_07555, hhr:HPSH417_01565, hpc:HPPC_07500

Subsystem: Alanine, aspartate and glutamate metabolism